TanH1_transposed_filled_constrained (YahyaFarooqi/AntiGEM): Glycine and Serine Metabolism
Organism: Bacillus subtilis subsp. subtilis str. 168
4 reactions and 4 genes.
The model file names no subsystems; reactions are grouped by the subsystem or pathway that their identifiers have in BiGG, VMH, KEGG or MetaCyc, so a group may be only a fragment of its pathway.

1. Phosphoglycerate dehydrogenase (PGCD), EC 1.1.1.95
   3-Phospho-D-glycerate + NAD+ ⇌ 3-Phosphohydroxypyruvate + H+ + NADH  (cytosol)
   Genes: serA [BSU23070]

2. Phosphoserine transaminase (PSERT), EC 2.6.1.52
   3-Phosphohydroxypyruvate + L-Glutamate ⇌ 2-Oxoglutarate + O-Phospho-L-serine  (cytosol)
   Genes: serC [BSU10020]

3. Phosphoserine phosphatase (L-serine) (PSP_L), EC 3.1.3.3
   H2O + O-Phospho-L-serine → Phosphate + L-Serine  (cytosol)
   Genes: rsbX [BSU04740]

4. Glycine hydroxymethyltransferase, reversible (GHMT2r), EC 2.1.2.1
   L-Serine + 5,6,7,8-Tetrahydrofolate ⇌ Glycine + H2O + 5,10-Methylenetetrahydrofolate  (cytosol)
   Genes: glyA [BSU36900]

Genes: glyA, serC, rsbX, serA